Pathway: Inositol phosphate metabolism - Pseudomonas putida NBRC 14164
KEGG pathway ppun00562
Organism: Pseudomonas putida NBRC 14164 (Prokaryotes > Bacteria > other Gammaproteobacteria > Pseudomonas)
Projected from a reference pathway through KEGG orthologs, so not all of it need apply to this organism.
Class: Metabolism > Carbohydrate metabolism

Reactions:
* 1D-myo-Inositol 3-phosphate => myo-Inositol. 1D-myo-Inositol 3-phosphate + H2O <=> myo-Inositol + Orthophosphate (R01187, EC 3.1.3.25). Catalysed by myo-inositol-1(or 4)-monophosphatase: suhB (PP4_44370).
* Inositol 1-phosphate => myo-Inositol. Inositol 1-phosphate + H2O <=> myo-Inositol + Orthophosphate (R01185, EC 3.1.3.25). Catalysed by myo-inositol-1(or 4)-monophosphatase: suhB.
* myo-Inositol <=> 2,4,6/3,5-Pentahydroxycyclohexanone. myo-Inositol + NAD+ <=> 2,4,6/3,5-Pentahydroxycyclohexanone + NADH + H+ (R01183, EC 1.1.1.18). Catalysed by myo-inositol 2-dehydrogenase / D-chiro-inositol 1-dehydrogenase: idhA (PP4_21500).
* 3-Oxopropanoate => Acetyl-CoA. 3-Oxopropanoate + CoA + NAD+ <=> Acetyl-CoA + CO2 + NADH + H+ (R00705, EC 1.2.1.18, 1.2.1.27). Catalysed by malonate-semialdehyde dehydrogenase (acetylating) / methylmalonate-semialdehyde dehydrogenase: mmsA (PP4_06700), mmsA (PP4_06790).
* 3-Oxopropanoate => Acetyl-CoA. 3-Oxopropanoate + CoA + NADP+ <=> Acetyl-CoA + CO2 + NADPH + H+ (R00706, EC 1.2.1.18). Catalysed by malonate-semialdehyde dehydrogenase (acetylating) / methylmalonate-semialdehyde dehydrogenase: mmsA.
* Glycerone phosphate => D-Glyceraldehyde 3-phosphate. D-Glyceraldehyde 3-phosphate <=> Glycerone phosphate (R01015, EC 5.3.1.1). Catalysed by triosephosphate isomerase (TIM): tpiA (PP4_46960).
* myo-Inositol 4-phosphate => myo-Inositol. myo-Inositol 4-phosphate + H2O <=> myo-Inositol + Orthophosphate (R01186, EC 3.1.3.25). Catalysed by myo-inositol-1(or 4)-monophosphatase: suhB.
* Phytic acid => D-myo-Inositol 1,2,4,5,6-pentakisphosphate. Phytic acid + H2O <=> D-myo-Inositol 1,2,4,5,6-pentakisphosphate + Orthophosphate (R03371, EC 3.1.3.8). Catalysed by 3-phytase: PP4_30520.
* 1D-chiro-Inositol <=> 1-Keto-D-chiro-inositol. 1D-chiro-Inositol + NAD+ <=> 1-Keto-D-chiro-inositol + NADH + H+ (R09951, EC 1.1.1.369). Catalysed by myo-inositol 2-dehydrogenase / D-chiro-inositol 1-dehydrogenase: idhA.
